EDA (YiannisVasilas/Project): Transport (part 1 of 2)
Organism: an organism or community that the file does not name
450 reactions and 124 genes.
The model file names no subsystems; reactions are grouped by the subsystem or pathway that their identifiers have in BiGG, VMH, KEGG or MetaCyc, so a group may be only a fragment of its pathway.

reaction | equation | compartment | EC | gene rule | PMID
RXN0514: ubiquinol-cytochrome c reductase, iron-sulfur protein | 2 Ferricytochromec [cytosol] + 2 H [cytosol] + Ubiquinol [cytosol] <-> 2 Ferrocytochromec [cytosol] + 4 H [periplasm] + Ubiquinone [cytosol] | several | - | 82_23 | -
RXN0889: ABC L-aspartate transporter | ATP [cytosol] + H2O [cytosol] + L-Aspartate [periplasm] -> ADP [cytosol] + L-Aspartate [cytosol] + H [cytosol] + Orthophosphate [cytosol] | several | - | - | -
nh4t: Ammonia transport via proton symport | 2 H [periplasm] + NH3 [periplasm] -> 2 H [cytosol] + NH3 [cytosol] | several | - | - | -
n_MALt: ABC Maltose transporter | ATP [cytosol] + H2O [cytosol] + Maltose [periplasm] -> ADP [cytosol] + H [cytosol] + Maltose [cytosol] + Orthophosphate [cytosol] | several | - | 141_10 or 113_20 or 111_129 or 111_124 or 98_3 or 82_20 or 80_40 or 8_15 or 110_39 or 71_49 or 50_2 or 112_16 or 106_2 or 127_2 or 69_69 or 131_69 or 65_13 or 130_11 or 16_12 or 130_58 or 69_18 or 73_37 or 109_84 or 15_2 or 80_28 or 79_37 or 69_72 or 84_29 or 113_46 or 118_17 or 111_185 or 83_54 or 112_107 or 65_29 or 111_25 or 137_17 or 71_68 or 112_142 or 112_189 or 113_106 or 115_11 or 113_76 or 83_48 or 111_56 or 81_6 or 83_9 or 122_3 or 120_6 or 127_143 or 132_57 or 109_25 or 111_57 or 109_21 or 112_29 or 129_52 | -
pit: ABC phosphate transporter | ATP [cytosol] + H2O [cytosol] + Orthophosphate [periplasm] -> ADP [cytosol] + H [cytosol] + 2 Orthophosphate [cytosol] | several | - | - | -
cobalt2t: ABC Co2+ transporter | ATP [cytosol] + Co2 [periplasm] + H2O [cytosol] -> ADP [cytosol] + Cobaltion [cytosol] + H [cytosol] + Orthophosphate [cytosol] | several | - | - | -
phemet: ABC heme exporter | ATP [cytosol] + H2O [cytosol] + Heme [cytosol] -> ADP [cytosol] + H [cytosol] + Heme [periplasm] + Orthophosphate [cytosol] | several | - | - | -
phemep: heme transport via diffusion | Heme [extracellular] <-> Heme [periplasm] | several | - | - | -
h2ot: H2O transport via diffusion | H2O [cytosol] -> H2O [periplasm] | several | - | - | -
ca2t: Sodium/Calcium antiporter (1:1) | Calcium [cytosol] + Sodium [periplasm] <-> Calcium [periplasm] + Sodium [cytosol] | several | - | - | -
ca2p: Calcium transport via diffusion | Calcium [extracellular] <-> Calcium [periplasm] | several | - | - | -
co2t: CO2 transport via diffusion | CO2 [periplasm] <-> CO2 [cytosol] | several | - | - | -
o2t: O2 transport via diffusion | Oxygen [periplasm] <-> Oxygen [cytosol] | several | - | - | -
arg__Lp: arginine transport via diffusion | L-Arginine [extracellular] <-> L-Arginine [periplasm] | several | - | - | -
arg__Lt: ABC L-arginine transporter | L-Arginine [periplasm] + ATP [cytosol] + H2O [cytosol] -> ADP [cytosol] + L-Arginine [cytosol] + H [cytosol] + Orthophosphate [cytosol] | several | - | - | -
his__Lp: histidine transport via diffusion | L-Histidine [extracellular] <-> L-Histidine [periplasm] | several | - | - | -
his__Lt: ABC L-histidine transporter | ATP [cytosol] + H2O [cytosol] + L-Histidine [periplasm] -> ADP [cytosol] + H [cytosol] + L-Histidine [cytosol] + Orthophosphate [cytosol] | several | - | - | -
lys__Lp: lysine transport via diffusion | L-Lysine [extracellular] <-> L-Lysine [periplasm] | several | - | - | -
lys__Lt: ABC L-lysine transporter | ATP [cytosol] + H2O [cytosol] + L-Lysine [periplasm] -> ADP [cytosol] + H [cytosol] + L-Lysine [cytosol] + Orthophosphate [cytosol] | several | - | - | -
cys__Lp: cysteine transport via diffusion | L-Cysteine [extracellular] <-> L-Cysteine [periplasm] | several | - | - | -
cys__Lt: ABC L-cysteine transporter | ATP [cytosol] + L-Cysteine [periplasm] + H2O [cytosol] -> ADP [cytosol] + L-Cysteine [cytosol] + H [cytosol] + Orthophosphate [cytosol] | several | - | - | -
gln__Lp: glutamine transport via diffusion | L-Glutamine [extracellular] <-> L-Glutamine [periplasm] | several | - | - | -
gln__Lt: ABC L-glutamine transporter | ATP [cytosol] + L-Glutamine [periplasm] + H2O [cytosol] -> ADP [cytosol] + L-Glutamine [cytosol] + H [cytosol] + Orthophosphate [cytosol] | several | - | - | -
leu__Lp: L-leucine transport via diffusion | L-Leucine [extracellular] <-> L-Leucine [periplasm] | several | - | - | -
leu__Lt: ABC L-leucine transporter | ATP [cytosol] + H2O [cytosol] + L-Leucine [periplasm] -> ADP [cytosol] + H [cytosol] + L-Leucine [cytosol] + Orthophosphate [cytosol] | several | - | - | -
ile__Lp: L-isoleucine transport via diffusion | L-Isoleucine [extracellular] <-> L-Isoleucine [periplasm] | several | - | - | -
ile__Lt: ABC L-isoleucine transporter | ATP [cytosol] + H2O [cytosol] + L-Isoleucine [periplasm] -> ADP [cytosol] + H [cytosol] + L-Isoleucine [cytosol] + Orthophosphate [cytosol] | several | - | - | -
val__Lp: L-valine transport via diffusion | L-Valine [extracellular] <-> L-Valine [periplasm] | several | - | - | -
val__Lt: ABC L-valine transporter | ATP [cytosol] + H2O [cytosol] + L-Valine [periplasm] -> ADP [cytosol] + H [cytosol] + Orthophosphate [cytosol] + L-Valine [cytosol] | several | - | - | -
met__Lp: L-methionine transport via diffusion | L-Methionine [extracellular] <-> L-Methionine [periplasm] | several | - | - | -
met__Lt: ABC L-methionine transporter | ATP [cytosol] + H2O [cytosol] + L-Methionine [periplasm] -> ADP [cytosol] + H [cytosol] + L-Methionine [cytosol] + Orthophosphate [cytosol] | several | - | - | -
alaalap: D-Alanyl-D-alanine transport via diffusion | D-Alanyl-D-alanine [extracellular] <-> D-Alanyl-D-alanine [periplasm] | several | - | - | -
alaalat: ABC D-Alanyl-D-alanine transporter | D-Alanyl-D-alanine [periplasm] + ATP [cytosol] + H2O [cytosol] -> ADP [cytosol] + D-Alanyl-D-alanine [cytosol] + H [cytosol] + Orthophosphate [cytosol] | several | - | - | -
gthp: glutathione transport via diffusion | Glutathione [extracellular] <-> Glutathione [periplasm] | several | - | - | -
gtht: ABC glutathione (reduced) transporter | ATP [cytosol] + Glutathione [periplasm] + H2O [cytosol] -> ADP [cytosol] + Glutathione [cytosol] + H [cytosol] + Orthophosphate [cytosol] | several | - | - | -
gthoxp: Glutathione disulfide transport via diffusion | Glutathionedisulfide [extracellular] <-> Glutathionedisulfide [periplasm] | several | - | - | -
gthoxt: ABC Glutathione disulfide (oxidized) transporter | ATP [cytosol] + Glutathionedisulfide [periplasm] + H2O [cytosol] -> ADP [cytosol] + Glutathionedisulfide [cytosol] + H [cytosol] + Orthophosphate [cytosol] | several | - | - | -
adocblp: cobalamin transport via diffusion | Cobamidecoenzyme [extracellular] <-> Cobamidecoenzyme [periplasm] | several | - | - | -
adocblt: ABC cobalamin (Cobamide coenzyme) transporter | Cobamidecoenzyme [periplasm] + ATP [cytosol] + H2O [cytosol] -> Cobamidecoenzyme [cytosol] + ADP [cytosol] + H [cytosol] + Orthophosphate [cytosol] | several | - | 127_3 or 141_10 or 104_5 or 112_85 or 127_2 or 83_48 or 120_11 or 144_3 or 38_10 or 8_23 or 109_25 or 153_16 or 132_57 or 50_2 or 127_105 or 112_189 or 73_97 | -
cu2p: Cu2+ transport via diffusion | Cu2+ [extracellular] <-> Cu2+ [periplasm] | several | - | - | -
cu2t: ABC Cu2+ transporter | ATP [cytosol] + Cu2+ [periplasm] + H2O [cytosol] -> ADP [cytosol] + Cu2+ [cytosol] + H [cytosol] + Orthophosphate [cytosol] | several | - | 127_3 or 141_10 or 104_5 or 112_85 or 127_2 or 83_48 or 120_11 or 144_3 or 38_10 or 8_23 or 109_25 or 153_16 or 132_57 or 50_2 or 127_105 or 112_189 or 73_97 | -
zn2p: zinc transport via diffusion | Zinc [extracellular] <-> Zinc [periplasm] | several | - | - | -
zn2t: ABC zinc transporter | ATP [cytosol] + H2O [cytosol] + Zinc [periplasm] -> ADP [cytosol] + H [cytosol] + Orthophosphate [cytosol] + Zinc [cytosol] | several | - | - | -
mn2p: Mn+2 transport via diffusion | Mn2 [extracellular] <-> Mn2 [periplasm] | several | - | - | -
mn2t: ABC Mn+2 transporter | ATP [cytosol] + H2O [cytosol] + Mn2 [periplasm] -> ADP [cytosol] + H [cytosol] + Mn2 [cytosol] + Orthophosphate [cytosol] | several | - | - | -
fe2p: Fe+2 transport via diffusion | Fe2 [extracellular] <-> Fe2 [periplasm] | several | - | - | -
fe2t: ABC Fe+2 transporter | ATP [cytosol] + Fe2 [periplasm] + H2O [cytosol] -> ADP [cytosol] + Fe2 [cytosol] + H [cytosol] + Orthophosphate [cytosol] | several | - | - | -
cobalt2p: Co2+ transport via diffusion | Co2 [extracellular] <-> Co2 [periplasm] | several | - | - | -
tsulp: thiosulfate transport via diffusion | Thiosulfate [extracellular] <-> thiosulfate [periplasm] | several | - | - | -
tsult: ABC thiosulfate transporter | ATP [cytosol] + H2O [cytosol] + thiosulfate [periplasm] -> ADP [cytosol] + H [cytosol] + Orthophosphate [cytosol] + Thiosulfate [cytosol] | several | - | - | -
so4p: sulfate transport via diffusion | sulfate [extracellular] <-> sulfate [periplasm] | several | - | - | -
so4t: Sodium/Sulfate symporter | Sodium [periplasm] + sulfate [periplasm] <-> Sodium [cytosol] + Sulfate [cytosol] | several | - | - | -
mobdp: molybdate transport via diffusion | Molybdate [extracellular] <-> Molybdate [periplasm] | several | - | - | -
mobdt: ABC molybdate transporter | ATP [cytosol] + H2O [cytosol] + Molybdate [periplasm] <-> ADP [cytosol] + H [cytosol] + Molybdate [cytosol] + Orthophosphate [cytosol] | several | - | - | -
thmp: thiamine transport via diffusion | thiamine [extracellular] <-> thiamine [periplasm] | several | - | - | -
thmt: thiamine ABC transporter | ATP [cytosol] + H2O [cytosol] + thiamine [periplasm] -> ADP [cytosol] + H [cytosol] + Orthophosphate [cytosol] + Thiamine [cytosol] | several | - | - | -
ptrcp: putrescine transport via diffusion | putrescine [extracellular] <-> putrescine [periplasm] | several | - | - | -
ptrct: ABC putrescine transporter | ATP [cytosol] + H2O [cytosol] + putrescine [periplasm] -> ADP [cytosol] + H [cytosol] + Orthophosphate [cytosol] + Putrescine [cytosol] | several | - | - | -
spmdp: spermidine transport via diffusion | spermidine [extracellular] <-> spermidine [periplasm] | several | - | - | -
spmdt: ABC spermidine transporter | ATP [cytosol] + H2O [cytosol] + spermidine [periplasm] -> ADP [cytosol] + H [cytosol] + Orthophosphate [cytosol] + Spermidine [cytosol] | several | - | - | -
glybp: glycine betaine transport via diffusion | betaine [extracellular] <-> betaine [periplasm] | several | - | - | -
glybt: ABC glycine betaine transporter | ATP [cytosol] + betaine [periplasm] + H2O [cytosol] -> ADP [cytosol] + Betaine [cytosol] + H [cytosol] + Orthophosphate [cytosol] | several | - | - | -
pro__Lp: proline transport via diffusion | L-proline [extracellular] <-> L-proline [periplasm] | several | - | - | -
pro__Lt: ABC L-proline transporter | ATP [cytosol] + H2O [cytosol] + L-proline [periplasm] -> ADP [cytosol] + H [cytosol] + Orthophosphate [cytosol] + L-Proline [cytosol] | several | - | - | -
cholp: choline transport via diffusion | choline [extracellular] <-> choline [periplasm] | several | - | - | -
cholt: ABC choline transporter | ATP [cytosol] + choline [periplasm] + H2O [cytosol] -> ADP [cytosol] + Choline [cytosol] + H [cytosol] + Orthophosphate [cytosol] | several | - | - | -
sbt__Dp: sorbitol transport via diffusion | D-Sorbitol [extracellular] <-> D-Sorbitol [periplasm] | several | - | - | -
sbt__Dt: ABC sorbitol transporter | ATP [cytosol] + H2O [cytosol] + D-Sorbitol [periplasm] -> ADP [cytosol] + H [cytosol] + Orthophosphate [cytosol] + D-Sorbitol [cytosol] | several | - | - | -
mnlp: Mannitol transport via diffusion | Mannitol [extracellular] <-> Mannitol [periplasm] | several | - | - | -
mnlt: ABC Mannitol transporter | ATP [cytosol] + H2O [cytosol] + Mannitol [periplasm] -> ADP [cytosol] + H [cytosol] + Mannitol [cytosol] + Orthophosphate [cytosol] | several | - | - | -
glycp: glycerol transport via diffusion | Glycerol [extracellular] <-> Glycerol [periplasm] | several | - | - | -
glyct: ABC glycerol transporter | ATP [cytosol] + Glycerol [periplasm] + H2O [cytosol] -> ADP [cytosol] + Glycerol [cytosol] + H [cytosol] + Orthophosphate [cytosol] | several | - | - | -
rib__Dp: D-ribose transport via diffusion | D-Ribose [extracellular] <-> D-Ribose [periplasm] | several | - | - | -
rib__Dt: ABC ribose transporter | ATP [cytosol] + H2O [cytosol] + D-Ribose [periplasm] -> ADP [cytosol] + H [cytosol] + Orthophosphate [cytosol] + D-Ribose [cytosol] | several | - | 14_3 or 141_10 or 112_96 or 112_97 or 98_3 or 133_77 or 79_1 or 98_4 or 133_2 or 111_165 or 80_40 or 71_49 or 112_16 or 120_27 or 106_2 or 40_9 or 144_3 or 131_69 or 130_11 or 66_24 or 152_24 or 69_18 or 112_130 or 109_84 or 111_7 or 112_74 or 84_29 or 120_11 or 113_46 or 114_15 or 115_61 or 111_185 or 17_2 or 83_54 or 115_62 or 111_29 or 130_21 or 107_34 or 128_108 or 107_35 or 51_1 or 111_25 or 51_2 or 71_68 or 112_142 or 126_2 or 83_48 or 81_6 or 122_3 or 127_143 or 44_35 or 132_57 or 153_16 or 126_69 or 112_152 or 112_151 or 129_52 or 73_97 or 113_20 or 111_129 or 111_124 or 69_55 or 82_20 or 69_54 or 67_27 or 8_15 or 110_39 or 50_2 or 109_38 or 113_29 or 127_3 or 99_11 or 104_5 or 127_2 or 111_139 or 69_69 or 16_13 or 65_13 or 8_23 or 130_58 or 16_12 or 127_92 or 15_2 or 80_28 or 83_19 or 69_72 or 79_37 or 74_25 or 74_26 or 118_17 or 114_51 or 99_4 or 38_10 or 112_107 or 65_29 or 137_17 or 112_189 or 113_76 or 115_11 or 112_21 or 115_16 or 111_56 or 8_6 or 83_9 or 120_6 or 17_48 or 109_25 or 65_37 or 126_26 or 126_27 or 65_38 or 112_110 or 109_21 or 127_105 or 112_29 | -
xyl__Dp: D-xylose transport via diffusion | D-Xylose [extracellular] <-> D-Xylose [periplasm] | several | - | - | -
xyl__Dt: ABC xylose transporter | ATP [cytosol] + H2O [cytosol] + D-Xylose [periplasm] -> ADP [cytosol] + H [cytosol] + Orthophosphate [cytosol] + D-Xylose [cytosol] | several | - | - | -
f1pp: D-fructose transport via diffusion | D-Fructose [extracellular] <-> D-Fructose [periplasm] | several | - | - | -
f1pt: Fructose transport via PEP:Pyr PTS | D-Fructose [periplasm] + Phosphoenolpyruvate [cytosol] <-> D-Fructose1-phosphate [cytosol] + Pyruvate [cytosol] | several | - | - | -
pyrt: Pyruvate transport via Na+ symport | 2 Sodium [periplasm] + Pyruvate [periplasm] <-> 2 Sodium [cytosol] + Pyruvate [cytosol] | several | - | - | -
RXN0918: ABC fructose transporter | ATP [cytosol] + D-Fructose [periplasm] + H2O [cytosol] -> ADP [cytosol] + D-Fructose [cytosol] + H [cytosol] + Orthophosphate [cytosol] | several | - | - | -
pip: phosphate transport via diffusion | Orthophosphate [extracellular] <-> Orthophosphate [periplasm] | several | - | - | -
glu__Lp: L-glutamate transport via diffusion | L-Glutamate [extracellular] <-> L-Glutamate [periplasm] | several | - | - | -
glu__Lt: ABC L-glutamate transporter | ATP [cytosol] + L-Glutamate [periplasm] + H2O [cytosol] -> ADP [cytosol] + L-Glutamate [cytosol] + H [cytosol] + Orthophosphate [cytosol] | several | - | - | -
asn__Lp: L-asparagine transport via diffusion | L-Asparagine [extracellular] <-> L-Asparagine [periplasm] | several | - | - | -
asn__Lt: ABC L-asparagine transporter | L-Asparagine [periplasm] + ATP [cytosol] + H2O [cytosol] -> ADP [cytosol] + L-Asparagine [cytosol] + H [cytosol] + Orthophosphate [cytosol] | several | - | - | -
h2op: H2O transport via diffusion | H2O [extracellular] <-> H2O [periplasm] | several | - | - | -
nh4p: Ammonia transport via diffusion | NH3 [extracellular] <-> NH3 [periplasm] | several | - | - | -
na1p: Sodium transport via diffusion | Sodium [extracellular] <-> Sodium [periplasm] | several | - | - | -
co2p: CO2 transport via diffusion | CO2 [extracellular] <-> CO2 [periplasm] | several | - | - | -
o2p: O2 transport via diffusion | Oxygen [extracellular] <-> Oxygen [periplasm] | several | - | - | -
succp: Succinate transport via diffusion | Succinate [extracellular] <-> Succinate [periplasm] | several | - | - | -
succt: Succinate transport via Na+ symport | 2 Sodium [periplasm] + Succinate [periplasm] -> 2 Sodium [cytosol] + Succinate [cytosol] | several | - | - | -
mal__Lp: Malate transport via diffusion | (S)-Malate [extracellular] <-> (S)-Malate [periplasm] | several | - | - | -
mal__Lt: (S)-Malate transport via Na+ symport | (S)-Malate [periplasm] + 2 Sodium [periplasm] <-> (S)-Malate [cytosol] + 2 Sodium [cytosol] | several | - | - | -
fump: Fumarate transport via diffusion | Fumarate [extracellular] <-> Fumarate [periplasm] | several | - | - | -
fumt: Fumarate transport via Na+ symport | Fumarate [periplasm] + 2 Sodium [periplasm] <-> Fumarate [cytosol] + 2 Sodium [cytosol] | several | - | - | -
pyrp: Pyruvate transport via diffusion | Pyruvate [extracellular] <-> Pyruvate [periplasm] | several | - | - | -
2obutp: 2-Oxobutanoate transport via diffusion | 2-Oxobutanoate [extracellular] <-> 2-Oxobutanoate [periplasm] | several | - | - | -
2obutt: 2-Oxobutanoate transport via Na+ symport | 2-Oxobutanoate [periplasm] + 2 Sodium [periplasm] -> 2-Oxobutanoate [cytosol] + 2 Sodium [cytosol] | several | - | - | -
n_2oxptnp: 2-Oxopentanoic acid transport via diffusion | 2-Oxopentanoicacid [extracellular] <-> 2-Oxopentanoicacid [periplasm] | several | - | - | -
n_2oxptnt: 2-Oxopentanoic acid transport via Na+ symport | 2-Oxopentanoicacid [periplasm] + 2 Sodium [periplasm] <-> 2-Oxopentanoicacid [cytosol] + 2 Sodium [cytosol] | several | - | - | -
3umpp: 3'-UMP transport via diffusion | 3'-UMP [extracellular] <-> 3'-UMP [periplasm] | several | - | - | -
3umpt: 3'-UMP transport via proton symport | 3'-UMP [periplasm] + H [periplasm] <-> 3'-UMP [cytosol] + H [cytosol] | several | - | - | -
3gmpp: 3'-GMP transport via diffusion | 3'-GMP [extracellular] <-> 3'-GMP [periplasm] | several | - | - | -
3gmpt: 3'-GMP transport via proton symport | 3'-GMP [periplasm] + H [periplasm] <-> 3'-GMP [cytosol] + H [cytosol] | several | - | - | -
3cmpp: 3'-CMP transport via diffusion | 3'-CMP [extracellular] <-> 3'-CMP [periplasm] | several | - | - | -
3cmpt: 3'-CMP transport via proton symport | 3'-CMP [periplasm] + H [periplasm] <-> 3'-CMP [cytosol] + H [cytosol] | several | - | - | -
ala__Dp: D-Alanine transport via diffusion | D-Alanine [extracellular] <-> D-Alanine [periplasm] | several | - | - | -
ala__Dt: ABC D-Alanine transporter | D-Alanine [periplasm] + ATP [cytosol] + H2O [cytosol] -> ADP [cytosol] + D-Alanine [cytosol] + H [cytosol] + Orthophosphate [cytosol] | several | - | - | -
ala__Lp: L-Alanine transport via diffusion | L-Alanine [extracellular] <-> L-Alanine [periplasm] | several | - | - | -
ala__Lt: ABC L-Alanine transporter | L-Alanine [periplasm] + ATP [cytosol] + H2O [cytosol] -> ADP [cytosol] + L-Alanine [cytosol] + H [cytosol] + Orthophosphate [cytosol] | several | - | - | -
glyp: L-Glycine transport via diffusion | Glycine [extracellular] <-> Glycine [periplasm] | several | - | - | -
glyt: ABC L-Glycine transporter | ATP [cytosol] + Glycine [periplasm] + H2O [cytosol] -> ADP [cytosol] + Glycine [cytosol] + H [cytosol] + Orthophosphate [cytosol] | several | - | - | -
man6pp: Mannose transport via diffusion | D-Mannose [extracellular] <-> D-Mannose [periplasm] | several | - | - | -
man6pt: mannose transport via PEP:Pyr PTS | D-Mannose [periplasm] + Phosphoenolpyruvate [cytosol] -> D-Mannose6-phosphate [cytosol] + Pyruvate [cytosol] | several | - | - | -
n_man6pt2: D-Mannose 6-phosphate transport via proton symport | H [periplasm] + D-Mannose 6-phosphate [periplasm] <-> H [cytosol] + D-Mannose6-phosphate [cytosol] | several | - | - | -
ni2p: Nickel transport via diffusion | Nickel [extracellular] <-> Nickel [periplasm] | several | - | - | -
ni2t: ABC Nickel transporter | ATP [cytosol] + H2O [cytosol] + Nickel [periplasm] -> ADP [cytosol] + H [cytosol] + Nickel [cytosol] + Orthophosphate [cytosol] | several | - | - | -
glc__Dp: Glucose transport via diffusion | D-Glucose [extracellular] <-> D-Glucose [periplasm] | several | - | - | -
glc__Dt: ABC Glucose transporter | ATP [cytosol] + D-Glucose [periplasm] + H2O [cytosol] -> ADP [cytosol] + D-Glucose [cytosol] + H [cytosol] + Orthophosphate [cytosol] | several | - | - | -
acp: Acetate transport via diffusion | Acetate [extracellular] <-> Acetate [periplasm] | several | - | - | -
act: Acetate via Na+ symport | Acetate [periplasm] + Sodium [periplasm] -> Acetate [cytosol] + Sodium [cytosol] | several | - | - | -
phe__Lp: L-phenylalanine transport via diffusion | L-Phenylalanine [extracellular] <-> L-Phenylalanine [periplasm] | several | - | - | -
phe__Lt: ABC L-phenylalanine transporter | ATP [cytosol] + H2O [cytosol] + L-Phenylalanine [periplasm] -> ADP [cytosol] + H [cytosol] + L-Phenylalanine [cytosol] + Orthophosphate [cytosol] | several | - | - | -
trp__Lp: L-Tryptophan transport via diffusion | L-Tryptophan [extracellular] <-> L-Tryptophan [periplasm] | several | - | - | -
trp__Lt: ABC L-Tryptophan transporter | ATP [cytosol] + H2O [cytosol] + L-Tryptophan [periplasm] -> ADP [cytosol] + H [cytosol] + Orthophosphate [cytosol] + L-Tryptophan [cytosol] | several | - | - | -
ser__Lp: L-Serine transport via diffusion | L-Serine [extracellular] <-> L-Serine [periplasm] | several | - | - | -
ser__Lt: ABC L-Serine transporter | ATP [cytosol] + H2O [cytosol] + L-Serine [periplasm] -> ADP [cytosol] + H [cytosol] + Orthophosphate [cytosol] + L-Serine [cytosol] | several | - | - | -
glxp: Glyoxylate transport via diffusion | Glyoxylate [extracellular] <-> Glyoxylate [periplasm] | several | - | - | -
glxt: Glyoxylate via Na+ symport | Glyoxylate [periplasm] + Sodium [periplasm] -> Glyoxylate [cytosol] + Sodium [cytosol] | several | - | - | -
forp: Formate transport via diffusion | Formate [extracellular] <-> Formate [periplasm] | several | - | - | -
fort: Formate via proton symport | Formate [periplasm] + H [periplasm] <-> Formate [cytosol] + H [cytosol] | several | - | - | -
faldp: Formaldehyde transport via diffusion | Formaldehyde [extracellular] <-> Formaldehyde [periplasm] | several | - | - | -
faldt: Formaldehyde via diffusion | Formaldehyde [periplasm] <-> Formaldehyde [cytosol] | several | - | - | -
ureap: Urea transport via diffusion | Urea [extracellular] <-> Urea [periplasm] | several | - | - | -
ureat: Urea via diffusion | Urea [periplasm] <-> Urea [cytosol] | several | - | - | -
ala_Bp: Beta-Alanine transport via diffusion | beta-Alanine [extracellular] <-> beta-Alanine [periplasm] | several | - | - | -
ala_Bt: Beta-Alanine via proton symport | beta-Alanine [periplasm] + H [periplasm] -> beta-Alanine [cytosol] + H [cytosol] | several | - | - | -
urap: Uracil transport via diffusion | Uracil [extracellular] <-> Uracil [periplasm] | several | - | - | -
urat: Uracil via Na+ symport | Sodium [periplasm] + Uracil [periplasm] -> Sodium [cytosol] + Uracil [cytosol] | several | - | - | -
csnp: Cytosine transport via diffusion | Cytosine [extracellular] <-> Cytosine [periplasm] | several | - | - | -
csnt: Cytosine via Na+ symport | Cytosine [periplasm] + Sodium [periplasm] -> Cytosine [cytosol] + Sodium [cytosol] | several | - | - | -
bzp: Benzoate transport via diffusion | Benzoate [extracellular] <-> Benzoate [periplasm] | several | - | - | -
bzt: Benzoate via proton symport | Benzoate [periplasm] + H [periplasm] -> Benzoate [cytosol] + H [cytosol] | several | - | - | -
lac__Dp: (R)-Lactate transport via diffusion | (R)-Lactate [extracellular] <-> (R)-Lactate [periplasm] | several | - | - | -
lac__Dt: (R)-Lactate via proton symport | H [periplasm] + (R)-Lactate [periplasm] -> H [cytosol] + (R)-Lactate [cytosol] | several | - | - | -
lac__Lp: (S)-Lactate transport via diffusion | (S)-Lactate [extracellular] <-> (S)-Lactate [periplasm] | several | - | - | -
lac__Lt: (S)-Lactate via proton symport | H [periplasm] + (S)-Lactate [periplasm] -> H [cytosol] + (S)-Lactate [cytosol] | several | - | - | -
mal__Dp: (R)-Malate transport via diffusion | (R)-Malate [extracellular] <-> (R)-Malate [periplasm] | several | - | - | -
mal__Dt: (R)-Malate transport via Na+ symport | (R)-Malate [periplasm] + 2 Sodium [periplasm] <-> (R)-Malate [cytosol] + 2 Sodium [cytosol] | several | - | - | -
mg2p: Magnesium transport via diffusion | Magnesium [extracellular] <-> Magnesium [periplasm] | several | - | - | -
mg2t: Magnesium transporter | Magnesium [periplasm] -> Magnesium [cytosol] | several | - | - | -
RXN1163: D-Glucuronate via proton symport | H [periplasm] + D-Glucuronate [periplasm] <-> D-Glucuronate [cytosol] + H [cytosol] | several | - | - | -
kp: Potassium transport via diffusion | Potassium [extracellular] <-> Potassium [periplasm] | several | - | - | -
kt: ABC Potassium transporter | ATP [cytosol] + H2O [cytosol] + Potassium [periplasm] -> ADP [cytosol] + H [cytosol] + Potassium [cytosol] + Orthophosphate [cytosol] | several | - | - | -
adep: Adenine transport via diffusion | Adenine [extracellular] <-> Adenine [periplasm] | several | - | - | -
adet: Adenine via Na+ symport | Adenine [periplasm] + Sodium [periplasm] -> Adenine [cytosol] + Sodium [cytosol] | several | - | - | -
thymp: Thymine transport via diffusion | Thymine [extracellular] <-> Thymine [periplasm] | several | - | - | -
thymt: Thymine via Na+ symport | Sodium [periplasm] + Thymine [periplasm] -> Sodium [cytosol] + Thymine [cytosol] | several | - | - | -
guap: Guanine transport via diffusion | Guanine [extracellular] <-> Guanine [periplasm] | several | - | - | -
guat: Guanine via Na+ symport | Guanine [periplasm] + Sodium [periplasm] -> Guanine [cytosol] + Sodium [cytosol] | several | - | - | -
ribflvp: Riboflavin transport via diffusion | Riboflavin [extracellular] <-> Riboflavin [periplasm] | several | - | - | -
ribflvt: Riboflavin via Na+ symport | Sodium [periplasm] + Riboflavin [periplasm] -> Sodium [cytosol] + Riboflavin [cytosol] | several | - | - | -
hxanp: Hypoxanthine transport via diffusion | Hypoxanthine [extracellular] <-> Hypoxanthine [periplasm] | several | - | - | -
hxant: Hypoxanthine via Na+ symport | Hypoxanthine [periplasm] + Sodium [periplasm] -> Hypoxanthine [cytosol] + Sodium [cytosol] | several | - | - | -
xanp: Xanthine transport via diffusion | Xanthine [extracellular] <-> Xanthine [periplasm] | several | - | - | -
xant: Xanthine via Na+ symport | Sodium [periplasm] + Xanthine [periplasm] -> Sodium [cytosol] + Xanthine [cytosol] | several | - | - | -
56durap: 5,6-Dihydrouracil transport via diffusion | 5,6-Dihydrouracil [extracellular] <-> 5,6-Dihydrouracil [periplasm] | several | - | - | -
56durat: 5,6-Dihydrouracil via Na+ symport | 5,6-Dihydrouracil [periplasm] + Sodium [periplasm] -> 5,6-Dihydrouracil [cytosol] + Sodium [cytosol] | several | - | - | -
cbip: Cobinamide transport via diffusion | Cobinamide [extracellular] <-> Cobinamide [periplasm] | several | - | - | -
cbit: ABC Cobinamide transporter | ATP [cytosol] + Cobinamide [periplasm] + H2O [cytosol] -> ADP [cytosol] + Cobinamide [cytosol] + H [cytosol] + Orthophosphate [cytosol] | several | - | - | -
taurp: Taurine transport via diffusion | Taurine [extracellular] <-> Taurine [periplasm] | several | - | - | -
taurt: Taurine ABC transporter | ATP [cytosol] + H2O [cytosol] + Taurine [periplasm] -> ADP [cytosol] + H [cytosol] + Orthophosphate [cytosol] + Taurine [cytosol] | several | - | 14_3 or 141_10 or 112_96 or 112_97 or 98_3 or 98_4 or 133_2 or 80_40 or 71_49 or 71_1 or 112_16 or 120_27 or 106_2 or 40_9 or 144_3 or 131_69 or 130_11 or 66_24 or 69_18 or 112_130 or 109_84 or 112_74 or 84_29 or 120_11 or 114_15 or 113_46 or 111_185 or 17_2 or 83_54 or 115_62 or 130_21 or 107_34 or 107_35 or 128_108 or 111_25 or 51_1 or 51_2 or 71_68 or 112_142 or 126_2 or 113_106 or 83_48 or 81_6 or 122_3 or 127_143 or 44_35 or 153_16 or 132_57 or 112_152 or 129_52 or 73_97 or 113_20 or 111_129 or 111_124 or 82_20 or 67_27 or 8_15 or 110_39 or 50_2 or 113_29 or 99_11 or 127_2 or 111_139 or 69_69 or 65_13 or 130_58 or 73_37 or 127_92 or 15_2 or 83_19 or 80_28 or 69_72 or 79_37 or 74_25 or 118_17 or 114_51 or 112_107 or 65_29 or 137_17 or 79_41 or 112_189 or 113_76 or 115_11 or 112_21 or 111_56 or 8_6 or 83_9 or 120_6 or 17_48 or 109_25 or 65_37 or 111_57 or 126_27 or 65_38 or 112_110 or 109_21 or 127_105 or 112_29 | -
glyc__Rp: D-Glycerate transport via diffusion | D-Glycerate [extracellular] <-> D-Glycerate [periplasm] | several | - | - | -
glyc__Rt: D-Glycerate via proton symport | D-Glycerate [periplasm] + H [periplasm] -> D-Glycerate [cytosol] + H [cytosol] | several | - | - | -
etohp: Ethanol transport via diffusion | Ethanol [extracellular] <-> Ethanol [periplasm] | several | - | - | -
etoht: Ethanol via proton symport | Ethanol [periplasm] + H [periplasm] -> Ethanol [cytosol] + H [cytosol] | several | - | - | -
h2p: Hydrogen transport via diffusion | Hydrogen [extracellular] <-> Hydrogen [periplasm] | several | - | - | -
h2t: Hydrogen via diffusion | Hydrogen [periplasm] <-> Hydrogen [cytosol] | several | - | - | -
phe_p: D-phenylalanine transport via diffusion | D-Phenylalanine [extracellular] <-> D-Phenylalanine [periplasm] | several | - | - | -
phe_t: ABC D-phenylalanine transporter | ATP [cytosol] + H2O [cytosol] + D-Phenylalanine [periplasm] -> ADP [cytosol] + H [cytosol] + D-Phenylalanine [cytosol] + Orthophosphate [cytosol] | several | - | - | -
no2p: Nitrite transport via diffusion | Nitrite [extracellular] <-> Nitrite [periplasm] | several | - | - | -
no2t: Nitrite via proton symport | H [periplasm] + Nitrite [periplasm] <-> H [cytosol] + Nitrite [cytosol] | several | - | - | -
no3p: Nitrate  transport via diffusion | Nitrate [extracellular] <-> Nitrate [periplasm] | several | - | - | -
no3t: ABC Nitrate transporter | ATP [cytosol] + H2O [cytosol] + Nitrate [periplasm] <-> ADP [cytosol] + H [cytosol] + Nitrate [cytosol] + Orthophosphate [cytosol] | several | - | - | -
n2p: Nitrogen transport via diffusion | Nitrogen [extracellular] <-> Nitrogen [periplasm] | several | - | - | -
n2t: Nitrogen via diffusion | Nitrogen [periplasm] <-> Nitrogen [cytosol] | several | - | - | -
ppap: Propanoate  transport via diffusion | Propanoate [extracellular] <-> Propanoate [periplasm] | several | - | - | -
ppat: Propanoate  via proton symport | H [periplasm] + Propanoate [periplasm] -> H [cytosol] + Propanoate [cytosol] | several | - | - | -
abt__Dp: D-Arabitol transport via diffusion | D-Arabitol [extracellular] <-> D-Arabitol [periplasm] | several | - | - | -
abt__Dt: ABC D-Arabitol transporter | D-Arabitol [periplasm] + ATP [cytosol] + H2O [cytosol] -> D-Arabitol [cytosol] + ADP [cytosol] + H [cytosol] + Orthophosphate [cytosol] | several | - | - | -
Lcystp: L-Cysteate transport via diffusion | L-Cysteate [extracellular] <-> L-Cysteate [periplasm] | several | - | - | -
Lcystt: ABC L-Cysteate transporter | L-Cysteate [periplasm] + ATP [cytosol] + H2O [cytosol] -> L-Cysteate [cytosol] + ADP [cytosol] + H [cytosol] + Orthophosphate [cytosol] | several | - | - | -
asp__Dp: D-Aspartate transport via diffusion | D-Aspartate [extracellular] <-> D-Aspartate [periplasm] | several | - | - | -
asp__Dt: ABC D-Aspartate transporter | D-Aspartate [periplasm] + ATP [cytosol] + H2O [cytosol] -> ADP [cytosol] + D-Aspartate [cytosol] + H [cytosol] + Orthophosphate [cytosol] | several | - | - | -
23campp: 2',3'-Cyclic AMP  transport via diffusion | 2',3'-CyclicAMP [extracellular] <-> 2',3'-CyclicAMP [periplasm] | several | - | - | -
23campt: 2',3'-Cyclic AMP  via proton symport | 2',3'-CyclicAMP [periplasm] + H [periplasm] <-> 2',3'-CyclicAMP [cytosol] + H [cytosol] | several | - | - | -
23cumpp: 2',3'-Cyclic UMP  transport via diffusion | 2',3'-CyclicUMP [extracellular] <-> 2',3'-CyclicUMP [periplasm] | several | - | - | -
23cumpt: 2',3'-Cyclic UMP  via proton symport | 2',3'-CyclicUMP [periplasm] + H [periplasm] <-> 2',3'-CyclicUMP [cytosol] + H [cytosol] | several | - | - | -
23cgmpp: 2',3'-Cyclic GMP  transport via diffusion | 2',3'-CyclicGMP [extracellular] <-> 2',3'-CyclicGMP [periplasm] | several | - | - | -
23cgmpt: 2',3'-Cyclic GMP  via proton symport | 2',3'-CyclicGMP [periplasm] + H [periplasm] <-> 2',3'-CyclicGMP [cytosol] + H [cytosol] | several | - | - | -
cholpp: Choline phosphate transport via diffusion | Cholinephosphate [extracellular] <-> Cholinephosphate [periplasm] | several | - | - | -
cholpt: ABC Choline phosphate transporter | ATP [cytosol] + Cholinephosphate [periplasm] + H2O [cytosol] -> ADP [cytosol] + Cholinephosphate [cytosol] + H [cytosol] + Orthophosphate [cytosol] | several | - | - | -
rbtp: Ribitol transport via diffusion | Ribitol [extracellular] <-> Ribitol [periplasm] | several | - | - | -
rbtt: ABC Ribitol transporter | ATP [cytosol] + H2O [cytosol] + Ribitol [periplasm] -> ADP [cytosol] + H [cytosol] + Orthophosphate [cytosol] + Ribitol [cytosol] | several | - | - | -
glycltp: Glycolate  transport via diffusion | Glycolate [extracellular] <-> Glycolate [periplasm] | several | - | - | -
glycltt: Glycolate via Na+ symport | Glycolate [periplasm] + Sodium [periplasm] -> Glycolate [cytosol] + Sodium [cytosol] | several | - | - | -
akgp: 2-Oxoglutarate  transport via diffusion | 2-Oxoglutarate [extracellular] <-> 2-Oxoglutarate [periplasm] | several | - | - | -
akgt: 2-Oxoglutarate  via proton symport | 2-Oxoglutarate [periplasm] + H [periplasm] -> 2-Oxoglutarate [cytosol] + H [cytosol] | several | - | - | -
4h2ogltp: 4-Hydroxy-2-oxoglutarate  transport via diffusion | 4-Hydroxy-2-oxoglutarate [extracellular] <-> 4-Hydroxy-2-oxoglutarate [periplasm] | several | - | - | -
4h2ogltt: 4-Hydroxy-2-oxoglutarate  via proton symport | 4-Hydroxy-2-oxoglutarate [periplasm] + H [periplasm] -> 4-Hydroxy-2-oxoglutarate [cytosol] + H [cytosol] | several | - | - | -
altrnp: D-Altronate  transport via diffusion | D-Altronate [extracellular] <-> D-Altronate [periplasm] | several | - | - | -
altrnt: D-Altronate  via proton symport | D-Altronate [periplasm] + H [periplasm] <-> D-Altronate [cytosol] + H [cytosol] | several | - | - | -
cglyp: Cys-Gly transport via diffusion | Cys-Gly [extracellular] <-> Cys-Gly [periplasm] | several | - | - | -
cglyt: ABC Cys-Gly transporter | ATP [cytosol] + Cys-Gly [periplasm] + H2O [cytosol] -> ADP [cytosol] + Cys-Gly [cytosol] + H [cytosol] + Orthophosphate [cytosol] | several | - | - | -
bglyp: Hippurate  transport via diffusion | Hippurate [extracellular] <-> Hippurate [periplasm] | several | - | - | -
bglyt: Hippurate  via proton symport | Hippurate [periplasm] + H [periplasm] <-> Hippurate [cytosol] + H [cytosol] | several | - | - | -
chtbsp: Chitobiose  transport via diffusion | Chitobiose [extracellular] <-> Chitobiose [periplasm] | several | - | - | -
chtbst: Chitobiose  via proton symport | Chitobiose [periplasm] + H [periplasm] <-> Chitobiose [cytosol] + H [cytosol] | several | - | - | -
applpp: D-1-Aminopropan-2-ol O-phosphate  transport via diffusion | D-1-Aminopropan-2-olO-phosphate [extracellular] <-> D-1-Aminopropan-2-olO-phosphate [periplasm] | several | - | - | -
applpt: D-1-Aminopropan-2-ol O-phosphate  via proton symport | D-1-Aminopropan-2-olO-phosphate [periplasm] + H [periplasm] <-> D-1-Aminopropan-2-olO-phosphate [cytosol] + H [cytosol] | several | - | - | -